A KEGG organism pathway
Organism: Wolbachia endosymbiont of Drosophila yakuba (Prokaryotes > Bacteria > Alphaproteobacteria > Wolbachia)
Derived from the reference map by orthology, which does not show that the pathway is active here.

Interactions and regulation (reference wiring, genes placed by orthology)
  Key: -> activation, -| inhibition, => induced expression, =| repressed expression, --- binding, -+- dissociation, ..> indirect effect, -/- lost interaction, ... state change.
  Orthophosphate is linked to the complex of pstB + wYak_07200 [pstA] + wYak_02820 [pstC] + wYak_01600 [pstS] (relation type not given)
  Fe3+ is linked to the complex of wYak_03210 [afuC] + wYak_08200 [afuB] + wYak_06150 [afuA] (relation type not given)
  Lipoprotein is linked to the complex of wYak_04510 [lolD] + wYak_11390 [lolC_E_F] (relation type not given)
  Heme is linked to the complex of ccmA + ccmB + ccmC (relation type not given)
  Phospholipid is linked to the complex of wYak_06940 [mlaF] + wYak_06930 [mlaE] + wYak_07490 [mlaC] + wYak_07930 [mlaD] (relation type not given)
  Zinc cation is linked to the complex of wYak_06670 [znuC] + wYak_01710 [znuB] + wYak_06680 [znuA] (relation type not given)
  Biotin is linked to wYak_08780 [bioY] (relation type not given)
  Biotin is linked to wYak_08780 [bioY] (relation type not given)

Genes
  wYak_06150: Iron compound ABC transporter, periplasmic iron compound-binding protein [K02012]
  wYak_08200: Iron compound ABC transporter, permease protein, putative [K02011]
  wYak_03210: ABC transporter, ATP-binding protein [K02010; EC 7.2.2.7]
  wYak_07490: Toluene tolerance family protein [K07323]
  wYak_07930: ABC transporter, periplasmic substrate-binding protein, putative [K02067]
  wYak_06930: Putative permease [K02066]
  wYak_06940: ABC transporter, ATP-binding protein [K02065]
  wYak_01600: Phosphate ABC transporter, periplasmic phosphate-binding protein, putative [K02040]
  wYak_02820: Phosphate ABC transporter, permease protein, putative [K02037]
  wYak_07200: Phosphate ABC transporter, permease protein [K02038]
  pstB (wYak_01660): Phosphate ABC transporter, ATP-binding protein [K02036; EC 7.3.2.1]
  wYak_06680: Cation ABC transporter, periplasmic cation-binding protein, putative [K09815]
  wYak_01710: Cation ABC transporter, permease protein, putative [K09816]
  wYak_06670: Cation ABC transporter, ATP-binding protein [K09817; EC 7.2.2.20]
  wYak_08780: BioY family protein [K03523]
  wYak_11390: Lipoprotein releasing system transmembrane protein LolC [K09808]
  wYak_04510: ABC transporter, ATP-binding protein [K09810; EC 7.6.2.-]
  ccmC (wYak_01900): Heme exporter protein CcmC [K02195]
  ccmB (wYak_07830): Heme exporter protein CcmB [K02194]
  ccmA (wYak_01370): Heme exporter protein CcmA [K02193; EC 7.6.2.5]
  wYak_05110: Type I secretion system ATPase [K12536]

Name of this pathway: ABC transporters - Wolbachia endosymbiont of Drosophila yakuba
KEGG pathway wey02010
Class: Environmental Information Processing > Membrane transport
